# Ascorbate and aldarate metabolism - Pseudomonas putida HB3267
KEGG pathway ppuh00053
Organism: Pseudomonas putida HB3267 (Prokaryotes > Bacteria > other Gammaproteobacteria > Pseudomonas)
The steps and any description are KEGG's general ones. This genome's genes are matched to them by orthology.
Class: Metabolism > Carbohydrate metabolism

Reactions:
* UDP-glucose => UDP-glucuronate. UDP-glucose + H2O + 2 NAD+ <=> UDP-glucuronate + 2 NADH + 2 H+ (R00286, EC 1.1.1.22). Catalysed by UDPglucose 6-dehydrogenase: B479_14865.
* L-Gulonate <=> L-Gulono-1,4-lactone. L-Gulono-1,4-lactone + H2O <=> L-Gulonate (R02933, EC 3.1.1.17). Catalysed by gluconolactonase: B479_13050.
* D-Glucuronolactone <=> D-Glucarate. D-Glucuronolactone + NAD+ + 2 H2O <=> D-Glucarate + NADH + H+ (R02957, EC 1.2.1.3). Catalysed by aldehyde dehydrogenase (NAD+): B479_15820.
* D-Glucarate <=> 5-Dehydro-4-deoxy-D-glucarate. D-Glucarate <=> 5-Dehydro-4-deoxy-D-glucarate + H2O (R02752, EC 4.2.1.40). Catalysed by glucarate dehydratase: gudD (B479_23220).
* 5-Dehydro-4-deoxy-D-glucarate <=> 2,5-Dioxopentanoate. 5-Dehydro-4-deoxy-D-glucarate <=> 2,5-Dioxopentanoate + H2O + CO2 (R02279, EC 4.2.1.41). Catalysed by 5-dehydro-4-deoxyglucarate dehydratase: B479_15380.
* 2,5-Dioxopentanoate <=> 2-Oxoglutarate. 2,5-Dioxopentanoate + NADP+ + H2O <=> 2-Oxoglutarate + NADPH + H+ (R00264, EC 1.2.1.26, 1.2.1.3). Catalysed by aldehyde dehydrogenase (NAD+): B479_15820; 2,5-dioxopentanoate dehydrogenase: B479_15395, B479_19715, B479_10680.
* D-Glucarate <=> 2-Dehydro-3-deoxy-D-glucarate. D-Glucarate <=> 2-Dehydro-3-deoxy-D-glucarate + H2O (R08056, EC 4.2.1.40). Catalysed by glucarate dehydratase: gudD.
* L-Arabinonate <=> 2-Dehydro-3-deoxy-L-arabinonate. L-Arabinonate <=> 2-Dehydro-3-deoxy-L-arabinonate + H2O (R02522, EC 4.2.1.25). Catalysed by L-arabonate dehydrase: B479_10665.
* D-Galactarate <=> 5-Dehydro-4-deoxy-D-glucarate. D-Galactarate <=> 5-Dehydro-4-deoxy-D-glucarate + H2O (R05608, EC 4.2.1.42). Catalysed by galactarate dehydratase: garD (B479_15390).
